Ubiquinone and other terpenoid-quinone biosynthesis in Fragaria vesca
Subsystem of Fragaria_vesca_SEED_model (dengxiao01/model_contorl), a genome-scale metabolic model of Fragaria vesca. It holds 21 reactions and 13 genes.
The model file names no subsystems; reactions are grouped by the subsystem or pathway that their identifiers have in BiGG, VMH, KEGG or MetaCyc, so a group may be only a fragment of its pathway.

1. L-Tyrosine:2-oxoglutarate aminotransferase, EC 2.6.1.1, 2.6.1.5, 2.6.1.57
   2-Oxoglutarate + L-Tyrosine <=> L-Glutamate + p-hydroxyphenylpyruvate  (cytosol_0)
   Genes: mrna31741.1-v1.0-hybrid or mrna15784.1-v1.0-hybrid or mrna15040.1-v1.0-hybrid

2. 4 Hydroxyphenylpyruvate oxygen oxidoreductase hydroxylating decarboxylating, EC 1.13.11.27
   O2 + p-hydroxyphenylpyruvate => CO2 + Homogentisate  (cytosol_0)
   Genes: mrna28754.1-v1.0-hybrid

3. L-Tyrosine:2-oxoglutarate aminotransferase, EC 2.6.1.1, 2.6.1.5, 2.6.1.57
   2-Oxoglutarate + L-Tyrosine <=> L-Glutamate + p-hydroxyphenylpyruvate  (stroma_0)
   Genes: (mrna31741.1-v1.0-hybrid or mrna15784.1-v1.0-hybrid or mrna15040.1-v1.0-hybrid) or mrna14330.1-v1.0-hybrid or mrna24982.1-v1.0-hybrid

4. 4 Hydroxyphenylpyruvate oxygen oxidoreductase hydroxylating decarboxylating d0, EC 1.13.11.27
   O2 + p-hydroxyphenylpyruvate => CO2 + Homogentisate  (stroma_0)
   Genes: mrna28754.1-v1.0-hybrid

5. all-trans-nonaprenyl-diphosphate:homogentisate nonaprenyltransferase(decarboxylating), EC 2.5.1.-, 2.5.1.117
   Homogentisate + Solanesyl diphosphate => CO2 + PPi + 2-Methyl-6-solanyl-1,4-benzoquinol  (stroma_0)
   Genes: mrna18012.1-v1.0-hybrid

6. L-Tyrosine:2-oxoglutarate aminotransferase, EC 2.6.1.1, 2.6.1.5, 2.6.1.57
   2-Oxoglutarate + L-Tyrosine <=> L-Glutamate + p-hydroxyphenylpyruvate  (mitochondria_0)
   Genes: mrna31741.1-v1.0-hybrid or mrna15784.1-v1.0-hybrid or mrna15040.1-v1.0-hybrid

7. L-Tyrosine:2-oxoglutarate aminotransferase, EC 2.6.1.1, 2.6.1.5, 2.6.1.57
   2-Oxoglutarate + L-Tyrosine <=> L-Glutamate + p-hydroxyphenylpyruvate  (peroxisome_0)
   Genes: mrna31741.1-v1.0-hybrid or mrna15784.1-v1.0-hybrid or mrna15040.1-v1.0-hybrid

8. Chorismate hydroxymutase, EC 5.4.4.2, 5.4.99.6
   Chorismate <=> Isochorismate  (stroma_0)
   Genes: unknown gene

9. 2 succinyl 5 enolpyruvyl 6 hydroxy 3 cyclohexene 1 carboxylate synthase d0, EC 2.2.1.9
   2-Oxoglutarate + H+ + Isochorismate => CO2 + 2-Succinyl-5-enolpyruvyl-6-hydroxy-3-cyclohexene-1-carboxylate  (stroma_0)
   Genes: unknown gene

10. 2-succinyl-6-hydroxy-2,4-cyclohexadiene-1-carboxylate synthase, EC 4.2.99.20
   2-Succinyl-5-enolpyruvyl-6-hydroxy-3-cyclohexene-1-carboxylate => Pyruvate + SHCHC  (stroma_0)
   Genes: unknown gene

11. 1R 6R 6 hydroxy 2 succinylcyclohexa 2 4 diene 1 carboxylate hydrolyase 2 succinylbenzoate forming d0, EC 4.2.1.113
   SHCHC => H2O + Succinylbenzoate  (stroma_0)
   Genes: unknown gene

12. trans-cinnamate,NADPH:oxygen oxidoreductase (4-hydroxylating), EC 1.14.13.11
   NADPH + O2 + H+ + (E)-Cinnamate => H2O + NADP + 4-Coumarate  (cytosol_0)
   Genes: mrna28093.1-v1.0-hybrid or mrna12222.1-v1.0-hybrid

13. 4-Coumarate:CoA ligase (AMP-forming), EC 6.2.1.12
   ATP + CoA + 4-Coumarate => PPi + AMP + H+ + 4-Coumaroyl-CoA  (cytosol_0)
   Genes: mrna12577.1-v1.0-hybrid or mrna15877.1-v1.0-hybrid or mrna05255.1-v1.0-hybrid

14. R08767
   H2O + NAD + CoA + 4-Coumaroyl-CoA <=> NADH + Acetyl-CoA + 4-Hydroxybenzoyl-CoA  (cytosol_0)
   Genes: unknown gene

15. 4-Hydroxybenzoyl-CoA hydrolase, EC 3.1.2.23
   H2O + 4-Hydroxybenzoyl-CoA => CoA + 2 H+ + 4-Hydroxybenzoate  (cytosol_0)
   Genes: unknown gene

16. trans-cinnamate,NADPH:oxygen oxidoreductase (4-hydroxylating), EC 1.14.13.11
   NADPH + O2 + H+ + (E)-Cinnamate => H2O + NADP + 4-Coumarate  (endoplasmic_Reticulum_0)
   Genes: mrna28093.1-v1.0-hybrid or mrna12222.1-v1.0-hybrid

17. 4 2 carboxyphenyl 4 oxobutanoyl CoA dehydratase cyclizing d0, EC 4.1.3.36
   H+ + Succinylbenzoyl-CoA => H2O + 1,4-Dihydroxy-2-naphthoyl-CoA  (stroma_0)
   Genes: unknown gene

18. 1 4 dihydroxy 2 naphthoyl CoA hydrolase d0, EC 3.1.2.28
   H2O + 1,4-Dihydroxy-2-naphthoyl-CoA => CoA + H+ + 1-4-Dihydroxy-2-naphthoate  (stroma_0)
   Genes: mrna22786.1-v1.0-hybrid

19. 4 2 carboxyphenyl 4 oxobutanoyl CoA dehydratase cyclizing x0, EC 4.1.3.36
   H+ + Succinylbenzoyl-CoA => H2O + 1,4-Dihydroxy-2-naphthoyl-CoA  (peroxisome_0)
   Genes: unknown gene

20. 1 4 dihydroxy 2 naphthoyl CoA hydrolase x0, EC 3.1.2.28
   H2O + 1,4-Dihydroxy-2-naphthoyl-CoA => CoA + H+ + 1-4-Dihydroxy-2-naphthoate  (peroxisome_0)
   Genes: mrna22786.1-v1.0-hybrid

21. solanesyl-diphosphate:4-hydroxybenzoate nonaprenyltransferase, EC 2.5.1.39
   4-Hydroxybenzoate + Solanesyl diphosphate => PPi + H+ + Nonaprenyl-4-hydroxybenzoate  (mitochondria_0)
   Genes: unknown gene